A KEGG organism pathway
Organism: Mycobacterium leprae Br4923 (Prokaryotes > Bacteria > Actinomycetota > Mycobacterium)
Projected from a reference pathway through KEGG orthologs, so not all of it need apply to this organism.

[Reaction sequence 1]
1) L-Glutamate => N-Acetyl-L-glutamate. Acetyl-CoA + L-Glutamate <=> CoA + N-Acetyl-L-glutamate (R00259, EC 2.3.1.1). Catalysed by amino-acid N-acetyltransferase: MLBr00978; glutamate N-acetyltransferase / amino-acid N-acetyltransferase: argJ (MLBr01407).
2) N-Acetyl-L-glutamate => N-Acetyl-L-glutamate 5-phosphate. ATP + N-Acetyl-L-glutamate <=> ADP + N-Acetyl-L-glutamate 5-phosphate (R02649, EC 2.7.2.8). Catalysed by acetylglutamate kinase: argB (MLBr01408).
3) N-Acetyl-L-glutamate 5-phosphate => N-Acetyl-L-glutamate 5-semialdehyde. N-Acetyl-L-glutamate 5-semialdehyde + Orthophosphate + NADP+ <=> N-Acetyl-L-glutamate 5-phosphate + NADPH + H+ (R03443, EC 1.2.1.38). Catalysed by N-acetyl-gamma-glutamyl-phosphate reductase: argC (MLBr01406).
4) N-Acetyl-L-glutamate 5-semialdehyde => N-Acetylornithine. N-Acetylornithine + 2-Oxoglutarate <=> N-Acetyl-L-glutamate 5-semialdehyde + L-Glutamate (R02283, EC 2.6.1.11). Catalysed by acetylornithine/N-succinyldiaminopimelate aminotransferase: argD (MLBr01409).
5) N-Acetylornithine <=> L-Ornithine. N-Acetylornithine + L-Glutamate <=> L-Ornithine + N-Acetyl-L-glutamate (R02282, EC 2.3.1.35). Catalysed by glutamate N-acetyltransferase / amino-acid N-acetyltransferase: argJ.

[Reaction sequence 2]
1) Carbamoyl phosphate + L-Ornithine => L-Citrulline. Carbamoyl phosphate + L-Ornithine <=> Orthophosphate + L-Citrulline (R01398, EC 2.1.3.3). Catalysed by ornithine carbamoyltransferase: argF (MLBr01410).
2) L-Citrulline + L-Aspartate => N-(L-Arginino)succinate. ATP + L-Citrulline + L-Aspartate <=> AMP + Diphosphate + N-(L-Arginino)succinate (R01954, EC 6.3.4.5). Catalysed by argininosuccinate synthase: argG (MLBr01412).
3) N-(L-Arginino)succinate => L-Arginine + Fumarate. N-(L-Arginino)succinate <=> Fumarate + L-Arginine (R01086, EC 4.3.2.1). Catalysed by argininosuccinate lyase: argH (MLBr01413).

[Reaction sequence 3 (genes listed for only part of it)]
1) Ammonia => L-Glutamine. ATP + L-Glutamate + Ammonia <=> ADP + Orthophosphate + L-Glutamine (R00253, EC 6.3.1.2). Catalysed by glutamine synthetase: glnA (MLBr00925), glnA2 (MLBr01631).
2) L-Glutamine => Carbamoyl phosphate. 2 ATP + L-Glutamine + HCO3- + H2O <=> 2 ADP + Orthophosphate + L-Glutamate + Carbamoyl phosphate (R00575, EC 6.3.5.5). Catalysed by carbamoyl-phosphate synthase large subunit: carB (MLBr00536); carbamoyl-phosphate synthase small subunit: carA (MLBr00535).
3) Carbamoyl phosphate => L-Citrulline. Reaction R01398 (argF), as in step 1 of reaction sequence 2.
4) L-Citrulline => N-(L-Arginino)succinate. Reaction R01954 (argG), as in step 2 of reaction sequence 2.
5) N-(L-Arginino)succinate => L-Arginine. Reaction R01086 (argH), as in step 3 of reaction sequence 2.
6) L-Arginine => CO2 + Ammonia. Reaction R13308. No gene is listed for this step.

[Further reactions]
- L-Glutamate <=> Ammonia. L-Glutamate + NAD+ + H2O <=> 2-Oxoglutarate + Ammonia + NADH + H+ (R00243, EC 1.4.1.2). Catalysed by glutamate dehydrogenase: MLBr01249.
- L-Glutamine => Ammonia. L-Glutamine + H2O <=> L-Glutamate + Ammonia (R00256, EC 3.5.1.2, 6.3.5.5). Catalysed by carbamoyl-phosphate synthase large subunit: carB; carbamoyl-phosphate synthase small subunit: carA; phosphoribosylformylglycinamidine synthase subunit PurQ / glutaminase: purQ (MLBr02219).
- 2-Oxoglutarate => L-Glutamate. L-Alanine + 2-Oxoglutarate <=> Pyruvate + L-Glutamate (R00258, EC 2.6.1.2). Catalysed by alanine-synthesizing transaminase: MLBr02502.

[Compounds on the reference map, across all species]
CO2; Ammonia; L-Glutamate; 2-Oxoglutarate; L-Aspartate; L-Arginine; L-Glutamine; L-Ornithine; Urea; Fumarate; Carbamoyl phosphate; L-Citrulline; N-Acetylornithine; N-Acetyl-L-glutamate; Urea-1-carboxylate; N-Acetyl-L-glutamate 5-semialdehyde; N-(L-Arginino)succinate; N-Acetyl-L-glutamate 5-phosphate; N-Acetyl-L-citrulline; LysW-L-glutamate; LysW-L-glutamyl 5-phosphate; LysW-L-glutamate 5-semialdehyde; LysW-L-ornithine

Name of this pathway: Arginine biosynthesis - Mycobacterium leprae Br4923
KEGG pathway mlb00220
Class: Metabolism > Amino acid metabolism

[Modules complete in this genome]
- Ornithine biosynthesis, glutamate => ornithine (M00028)
- Arginine biosynthesis, ornithine => arginine (M00844)

[Related pathways]
- Citrate cycle (TCA cycle); Pyrimidine metabolism; Alanine, aspartate and glutamate metabolism; Arginine and proline metabolism; D-Amino acid metabolism; Nitrogen metabolism
